One subsystem of AGORA2 Salmonella enterica subsp enterica serovar Enteritidis str 648904 3 6, a genome-scale metabolic model of Salmonella enterica subsp enterica serovar Enteritidis str 648904 3 6, version 2.01: 4 reactions and 6 genes.

reaction | equation | compartment | EC | gene rule | PMID
Adenine Phosphoribosyltransferase | Adenine + 5-Phospho-alpha-D-ribose 1-diphosphate -> AMP + Diphosphate | cytosol | 2.4.2.7, 2.4.2.8 | SEEE0436_RS29535 or WP_000127350.1 | -
Guanine Phosphoribosyltransferase | Guanine + 5-Phospho-alpha-D-ribose 1-diphosphate -> GMP + Diphosphate | cytosol | 2.4.2.22, 2.4.2.7, 2.4.2.8 | SEEE0436_RS43970 or SEEE0436_RS38335 | -
Hypoxanthine Phosphoribosyltransferase (Hypoxanthine) | Hypoxanthine + 5-Phospho-alpha-D-ribose 1-diphosphate -> IMP + Diphosphate | cytosol | 2.4.2.8 | SEEE0436_RS43970 | -
uracil phosphoribosyltransferase | 5-Phospho-alpha-D-ribose 1-diphosphate + uracil -> Diphosphate + UMP | cytosol | 2.4.2.9 | unknown gene and (WP_000706208.1 or SEEE0436_RS46060) | -

Genes: SEEE0436_RS29535, WP_000127350.1, SEEE0436_RS43970, SEEE0436_RS38335, WP_000706208.1, SEEE0436_RS46060

Subsystem: Nucleotide salvage pathway